Ether lipid metabolism in Aspergillus
Subsystem of OtherAsp_10_50_loc (panAsp-GEM), a genome-scale metabolic model of Aspergillus. It holds 21 reactions and 14 genes.

1. rxn06663, EC 1.1.1.101
   NADP+ + 1-Alkyl-sn-glycero-3-phosphate <-> NADPH + H+ + O-Alkylglycerone phosphate  (cytoplasm)
   Genes: cluster_13424
   Note: Included by getKEGGModelForOrganism (using HMMs)

2. rxn06663, EC 1.1.1.101
   NADP+ + 1-Alkyl-sn-glycero-3-phosphate <-> NADPH + H+ + O-Alkylglycerone phosphate  (cytoplasm)
   Genes: cluster_4585
   Note: Included by getKEGGModelForOrganism (using HMMs)

3. 1-Alkyl-2-acetyl-sn-glycero-3-phosphocholine acetohydrolase, EC 3.1.1.47
   H2O + 2-Acetyl-1-alkyl-sn-glycero-3-phosphocholine <-> Acetate + 1-Organyl-2-lyso-sn-glycero-3-phosphocholine  (cytoplasm)
   Genes: cluster_1139
   Note: Included by getKEGGModelForOrganism (using HMMs)

4. 1-Alkyl-2-acetyl-sn-glycero-3-phosphocholine acetohydrolase, EC 3.1.1.47
   H2O + 2-Acetyl-1-alkyl-sn-glycero-3-phosphocholine <-> Acetate + 1-Organyl-2-lyso-sn-glycero-3-phosphocholine  (cytoplasm)
   Genes: cluster_2010
   Note: Included by getKEGGModelForOrganism (using HMMs)

5. 1-Alkyl-2-acetyl-sn-glycero-3-phosphocholine acetohydrolase, EC 3.1.1.47
   H2O + 2-Acetyl-1-alkyl-sn-glycero-3-phosphocholine <-> Acetate + 1-Organyl-2-lyso-sn-glycero-3-phosphocholine  (cytoplasm)
   Genes: cluster_903
   Note: Included by getKEGGModelForOrganism (using HMMs)

6. 1-Alkyl-2-acetyl-sn-glycero-3-phosphocholine acetohydrolase, EC 3.1.1.47
   H2O + 2-Acetyl-1-alkyl-sn-glycero-3-phosphocholine <-> Acetate + 1-Organyl-2-lyso-sn-glycero-3-phosphocholine  (cytoplasm)
   Genes: cluster_2828
   Note: Included by getKEGGModelForOrganism (using HMMs)

7. 1-Alkyl-2-acetyl-sn-glycero-3-phosphocholine acetohydrolase, EC 3.1.1.47
   H2O + 2-Acetyl-1-alkyl-sn-glycero-3-phosphocholine <-> Acetate + 1-Organyl-2-lyso-sn-glycero-3-phosphocholine  (cytoplasm)
   Genes: cluster_2396
   Note: Included by getKEGGModelForOrganism (using HMMs)

8. plasmanylcholine 2-acylhydrolase, EC 3.1.1.4
   H2O + 1-Radyl-2-acyl-sn-glycero-3-phosphocholine <-> Carboxylate + 1-Organyl-2-lyso-sn-glycero-3-phosphocholine  (cytoplasm)
   Genes: cluster_6767
   Note: Included by getKEGGModelForOrganism (using HMMs)

9. plasmenylethanolamine 2-acylhydrolase, EC 3.1.1.4
   H2O + O-1-Alk-1-enyl-2-acyl-sn-glycero-3-phosphoethanolamine <-> Carboxylate + 1-(1-Alkenyl)-sn-glycero-3-phosphoethanolamine  (cytoplasm)
   Genes: cluster_6767
   Note: Included by getKEGGModelForOrganism (using HMMs)

10. plasmenylethanolamine 2-acylhydrolase, EC 3.1.1.4
   H2O + O-1-Alk-1-enyl-2-acyl-sn-glycero-3-phosphoethanolamine <-> Carboxylate + 1-(1-Alkenyl)-sn-glycero-3-phosphoethanolamine  (cytoplasm)
   Genes: cluster_1751
   Note: Included by getKEGGModelForOrganism (using HMMs)

11. plasmenylethanolamine 2-acylhydrolase, EC 3.1.1.4
   H2O + O-1-Alk-1-enyl-2-acyl-sn-glycero-3-phosphoethanolamine <-> Carboxylate + 1-(1-Alkenyl)-sn-glycero-3-phosphoethanolamine  (cytoplasm)
   Genes: cluster_3826
   Note: Included by getKEGGModelForOrganism (using HMMs)

12. plasmenylethanolamine 2-acylhydrolase, EC 3.1.1.4
   H2O + O-1-Alk-1-enyl-2-acyl-sn-glycero-3-phosphoethanolamine <-> Carboxylate + 1-(1-Alkenyl)-sn-glycero-3-phosphoethanolamine  (cytoplasm)
   Genes: cluster_5725
   Note: Included by getKEGGModelForOrganism (using HMMs)

13. plasmenylethanolamine 2-acylhydrolase, EC 3.1.1.4
   H2O + O-1-Alk-1-enyl-2-acyl-sn-glycero-3-phosphoethanolamine <-> Carboxylate + 1-(1-Alkenyl)-sn-glycero-3-phosphoethanolamine  (cytoplasm)
   Genes: cluster_6998
   Note: Included by getKEGGModelForOrganism (using HMMs)

14. plasmenylethanolamine 2-acylhydrolase, EC 3.1.1.4
   H2O + O-1-Alk-1-enyl-2-acyl-sn-glycero-3-phosphoethanolamine <-> Carboxylate + 1-(1-Alkenyl)-sn-glycero-3-phosphoethanolamine  (cytoplasm)
   Genes: cluster_1503
   Note: Included by getKEGGModelForOrganism (using HMMs)

15. plasmenylethanolamine 2-acylhydrolase, EC 3.1.1.4
   H2O + O-1-Alk-1-enyl-2-acyl-sn-glycero-3-phosphoethanolamine <-> Carboxylate + 1-(1-Alkenyl)-sn-glycero-3-phosphoethanolamine  (cytoplasm)
   Genes: cluster_416
   Note: Included by getKEGGModelForOrganism (using HMMs)

16. plasmanylcholine 2-acylhydrolase, EC 3.1.1.4
   H2O + 1-Radyl-2-acyl-sn-glycero-3-phosphocholine <-> Carboxylate + 1-Organyl-2-lyso-sn-glycero-3-phosphocholine  (cytoplasm)
   Genes: cluster_1751
   Note: Included by getKEGGModelForOrganism (using HMMs)

17. plasmanylcholine 2-acylhydrolase, EC 3.1.1.4
   H2O + 1-Radyl-2-acyl-sn-glycero-3-phosphocholine <-> Carboxylate + 1-Organyl-2-lyso-sn-glycero-3-phosphocholine  (cytoplasm)
   Genes: cluster_3826
   Note: Included by getKEGGModelForOrganism (using HMMs)

18. plasmanylcholine 2-acylhydrolase, EC 3.1.1.4
   H2O + 1-Radyl-2-acyl-sn-glycero-3-phosphocholine <-> Carboxylate + 1-Organyl-2-lyso-sn-glycero-3-phosphocholine  (cytoplasm)
   Genes: cluster_5725
   Note: Included by getKEGGModelForOrganism (using HMMs)

19. plasmanylcholine 2-acylhydrolase, EC 3.1.1.4
   H2O + 1-Radyl-2-acyl-sn-glycero-3-phosphocholine <-> Carboxylate + 1-Organyl-2-lyso-sn-glycero-3-phosphocholine  (cytoplasm)
   Genes: cluster_6998
   Note: Included by getKEGGModelForOrganism (using HMMs)

20. plasmanylcholine 2-acylhydrolase, EC 3.1.1.4
   H2O + 1-Radyl-2-acyl-sn-glycero-3-phosphocholine <-> Carboxylate + 1-Organyl-2-lyso-sn-glycero-3-phosphocholine  (cytoplasm)
   Genes: cluster_1503
   Note: Included by getKEGGModelForOrganism (using HMMs)

21. plasmanylcholine 2-acylhydrolase, EC 3.1.1.4
   H2O + 1-Radyl-2-acyl-sn-glycero-3-phosphocholine <-> Carboxylate + 1-Organyl-2-lyso-sn-glycero-3-phosphocholine  (cytoplasm)
   Genes: cluster_416
   Note: Included by getKEGGModelForOrganism (using HMMs)